One subsystem of EMBL GEMs Glutamicibacter arilaitensis KLBMP 5180, a genome-scale metabolic model of Glutamicibacter arilaitensis KLBMP 5180: 3 reactions and 1 gene.
The model file names no subsystems; reactions are grouped by the subsystem or pathway that their identifiers have in BiGG, VMH, KEGG or MetaCyc, so a group may be only a fragment of its pathway.

1. Mannase
   H2O + Mannotetraose -> D-Mannose + Mannotriose (beta-1,4)  (cytosol)
   Genes: WP_060703163.1

2. Mannase
   H2O + Mannotriose (beta-1,4) -> D-Mannose + Mannobiose (beta-1,4)  (cytosol)
   Genes: WP_060703163.1

3. Mannase
   H2O + Mannobiose (beta-1,4) -> 2 D-Mannose  (cytosol)
   Genes: WP_060703163.1

Subsystem: Mannan Metabolism